One subsystem of Automatically generated from KEGG database (eljungqvist/eciGEL), a genome-scale metabolic model of an organism or community that the file does not name: 8 reactions and 5 genes.

- H2O + NAD+ + (S)-Lactaldehyde + 0.0373361 prot_AKU26059.1 → NADH + 2 H+ + (S)-Lactate in the cytosol. (S)-lactaldehyde:NAD+ oxidoreductase (EC 1.2.1.22), encoded by IB49_05715. Included by getKEGGModelForOrganism (using HMMs)
- H2O + NAD+ + (S)-Lactaldehyde + 0.172816 prot_AKU25377.1 → NADH + 2 H+ + (S)-Lactate in the cytosol. (S)-lactaldehyde:NAD+ oxidoreductase (EC 1.2.1.22), encoded by IB49_01455. Included by getKEGGModelForOrganism (using HMMs)
- H2O + NAD+ + Methylglyoxal + 0.00553592 prot_AKU26059.1 → NADH + Pyruvate + 2 H+ in the cytosol. pyruvaldehyde:NAD+ oxidoreductase; (EC 1.2.1.22, 1.2.1.23), encoded by IB49_05715. Included by getKEGGModelForOrganism (using HMMs)
- H2O + Pyruvate + Ubiquinone + 0.0101963 prot_AKU25963.1 → CO2 + Acetate + Ubiquinol in the cytosol. pyruvate:ubiquinone oxidoreductase (EC 1.2.5.1), encoded by IB49_05185. Included by getKEGGModelForOrganism (using HMMs)
- NAD+ + (R)-Lactaldehyde + 0.00126431 prot_AKU26232.1 → NADH + H+ + Methylglyoxal in the cytosol. (R)-Lactaldehyde:NAD+ oxidoreductase (EC 1.1.1.78, 1.1.1.79), encoded by IB49_06925. Included by getKEGGModelForOrganism (using HMMs)
- NADH + H+ + Methylglyoxal + 0.380007 prot_AKU26232.1 → NAD+ + (R)-Lactaldehyde in the cytosol. (R)-Lactaldehyde:NAD+ oxidoreductase (reversible) (EC 1.1.1.78, 1.1.1.79), encoded by IB49_06925. Included by getKEGGModelForOrganism (using HMMs)
- NAD+ + (R)-Lactaldehyde + 3.36616 prot_AKU27097.1 → NADH + H+ + Methylglyoxal in the cytosol. (R)-Lactaldehyde:NAD+ oxidoreductase (EC 1.1.1.78, 1.1.1.79), encoded by IB49_12460. Included by getKEGGModelForOrganism (using HMMs)
- NADH + H+ + Methylglyoxal + 2.01042 prot_AKU27097.1 → NAD+ + (R)-Lactaldehyde in the cytosol. (R)-Lactaldehyde:NAD+ oxidoreductase (reversible) (EC 1.1.1.78, 1.1.1.79), encoded by IB49_12460. Included by getKEGGModelForOrganism (using HMMs)

Subsystem: Pyruvate metabolism